# Nitrogen cycle - Actinoplanes sp. SE50
KEGG pathway acts01310
Organism: Actinoplanes sp. SE50 (Prokaryotes > Bacteria > Actinomycetota > Actinoplanes)
The steps and any description are KEGG's general ones. This genome's genes are matched to them by orthology.
Class: Pathway map

Reactions:
Nitrite => Ammonia. Ammonia + 3 NAD+ + 2 H2O <=> Nitrite + 3 NADH + 3 H+ (R00787, EC 1.7.1.4). Catalysed by nitrite reductase [NAD(P)H] small subunit: ACWT_2443; nitrite reductase [NAD(P)H] large subunit: ACWT_2442.
